A KEGG organism pathway
Organism: Xanthomonas hortorum pv. gardneri (Prokaryotes > Bacteria > other Gammaproteobacteria > Xanthomonas)
The steps and any description are KEGG's general ones. This genome's genes are matched to them by orthology.

Reaction sequence 1
1. Pyruvate => (S)-2-Acetolactate. (S)-2-Acetolactate + CO2 <=> 2 Pyruvate (R00226, EC 2.2.1.6). Catalysed by acetolactate synthase I/II/III large subunit: BI317_19375; acetolactate synthase II small subunit: BI317_19380.
2. (S)-2-Acetolactate <=> 3-Hydroxy-3-methyl-2-oxobutanoic acid (R05071, EC 1.1.1.86). Catalysed by ketol-acid reductoisomerase: BI317_19370.
3. 3-Hydroxy-3-methyl-2-oxobutanoic acid => (R)-2,3-Dihydroxy-3-methylbutanoate. (R)-2,3-Dihydroxy-3-methylbutanoate + NADP+ <=> 3-Hydroxy-3-methyl-2-oxobutanoic acid + NADPH + H+ (R04440, EC 1.1.1.86). Catalysed by ketol-acid reductoisomerase: BI317_19370.
Alternative to steps 2-3: (S)-2-Acetolactate => (R)-2,3-Dihydroxy-3-methylbutanoate. (R)-2,3-Dihydroxy-3-methylbutanoate + NADP+ <=> (S)-2-Acetolactate + NADPH + H+ (R04439, EC 1.1.1.86). Catalysed by ketol-acid reductoisomerase: BI317_19370.
4. (R)-2,3-Dihydroxy-3-methylbutanoate => 3-Methyl-2-oxobutanoic acid. (R)-2,3-Dihydroxy-3-methylbutanoate <=> 3-Methyl-2-oxobutanoic acid + H2O (R04441, EC 4.2.1.9). Catalysed by dihydroxy-acid dehydratase: BI317_22155.
5. 3-Methyl-2-oxobutanoic acid <=> L-Valine. L-Valine + 2-Oxoglutarate <=> 3-Methyl-2-oxobutanoic acid + L-Glutamate (R01214, EC 2.6.1.42). Catalysed by branched-chain amino acid aminotransferase: BI317_05435.
6. New starting compound: 2-Oxobutanoate => (S)-2-Aceto-2-hydroxybutanoate. Pyruvate + 2-Oxobutanoate <=> (S)-2-Aceto-2-hydroxybutanoate + CO2 (R08648, EC 2.2.1.6). Catalysed by acetolactate synthase I/II/III large subunit: BI317_19375; acetolactate synthase II small subunit: BI317_19380.
7. (S)-2-Aceto-2-hydroxybutanoate <=> (R)-3-Hydroxy-3-methyl-2-oxopentanoate (R05069, EC 1.1.1.86). Catalysed by ketol-acid reductoisomerase: BI317_19370.
8. (R)-3-Hydroxy-3-methyl-2-oxopentanoate => (R)-2,3-Dihydroxy-3-methylpentanoate. (R)-2,3-Dihydroxy-3-methylpentanoate + NADP+ <=> (R)-3-Hydroxy-3-methyl-2-oxopentanoate + NADPH + H+ (R05068, EC 1.1.1.86). Catalysed by ketol-acid reductoisomerase: BI317_19370.
9. (R)-2,3-Dihydroxy-3-methylpentanoate => (S)-3-Methyl-2-oxopentanoic acid. (R)-2,3-Dihydroxy-3-methylpentanoate <=> (S)-3-Methyl-2-oxopentanoic acid + H2O (R05070, EC 4.2.1.9). Catalysed by dihydroxy-acid dehydratase: BI317_22155.
10. (S)-3-Methyl-2-oxopentanoic acid <=> L-Isoleucine. L-Isoleucine + 2-Oxoglutarate <=> (S)-3-Methyl-2-oxopentanoic acid + L-Glutamate (R02199, EC 2.6.1.42). Catalysed by branched-chain amino acid aminotransferase: BI317_05435.

Reaction sequence 2
1. L-Aspartate => 4-Phospho-L-aspartate. ATP + L-Aspartate <=> ADP + 4-Phospho-L-aspartate (R00480, EC 2.7.2.4). Catalysed by bifunctional aspartokinase / homoserine dehydrogenase 1: BI317_13665; bifunctional diaminopimelate decarboxylase / aspartate kinase: BI317_14845.
2. 4-Phospho-L-aspartate => L-Aspartate 4-semialdehyde. L-Aspartate 4-semialdehyde + Orthophosphate + NADP+ <=> 4-Phospho-L-aspartate + NADPH + H+ (R02291, EC 1.2.1.11). Catalysed by aspartate-semialdehyde dehydrogenase: BI317_09030.
3. L-Aspartate 4-semialdehyde => (2S,4S)-4-Hydroxy-2,3,4,5-tetrahydrodipicolinate. L-Aspartate 4-semialdehyde + Pyruvate <=> (2S,4S)-4-Hydroxy-2,3,4,5-tetrahydrodipicolinate + H2O (R10147, EC 4.3.3.7). Catalysed by 4-hydroxy-tetrahydrodipicolinate synthase: BI317_14285.
4. (2S,4S)-4-Hydroxy-2,3,4,5-tetrahydrodipicolinate => 2,3,4,5-Tetrahydrodipicolinate. 2,3,4,5-Tetrahydrodipicolinate + NAD+ + H2O <=> (2S,4S)-4-Hydroxy-2,3,4,5-tetrahydrodipicolinate + NADH + H+ (R04198, EC 1.17.1.8). Catalysed by 4-hydroxy-tetrahydrodipicolinate reductase: BI317_13450. Alternatively: 2,3,4,5-Tetrahydrodipicolinate + NADP+ + H2O <=> (2S,4S)-4-Hydroxy-2,3,4,5-tetrahydrodipicolinate + NADPH + H+ (R04199, EC 1.17.1.8). Catalysed by 4-hydroxy-tetrahydrodipicolinate reductase: BI317_13450.
5. 2,3,4,5-Tetrahydrodipicolinate => N-Succinyl-2-L-amino-6-oxoheptanedioate. Succinyl-CoA + 2,3,4,5-Tetrahydrodipicolinate + H2O <=> CoA + N-Succinyl-2-L-amino-6-oxoheptanedioate (R04365, EC 2.3.1.117). Catalysed by 2,3,4,5-tetrahydropyridine-2,6-dicarboxylate N-succinyltransferase: BI317_08385.
6. N-Succinyl-2-L-amino-6-oxoheptanedioate => N-Succinyl-LL-2,6-diaminoheptanedioate. N-Succinyl-LL-2,6-diaminoheptanedioate + 2-Oxoglutarate <=> N-Succinyl-2-L-amino-6-oxoheptanedioate + L-Glutamate (R04475, EC 2.6.1.17). Catalysed by acetylornithine/N-succinyldiaminopimelate aminotransferase: BI317_19230.
7. N-Succinyl-LL-2,6-diaminoheptanedioate => LL-2,6-Diaminoheptanedioate. N-Succinyl-LL-2,6-diaminoheptanedioate + H2O <=> Succinate + LL-2,6-Diaminoheptanedioate (R02734, EC 3.5.1.18). Catalysed by succinyl-diaminopimelate desuccinylase: BI317_08400.
8. LL-2,6-Diaminoheptanedioate <=> meso-2,6-Diaminoheptanedioate (R02735, EC 5.1.1.7). Catalysed by diaminopimelate epimerase: BI317_20320.
9. meso-2,6-Diaminoheptanedioate => L-Lysine. meso-2,6-Diaminoheptanedioate <=> L-Lysine + CO2 (R00451, EC 4.1.1.20). Catalysed by diaminopimelate decarboxylase: BI317_17930; bifunctional diaminopimelate decarboxylase / aspartate kinase: BI317_14845.

Reaction sequence 3
1. 5-Phospho-alpha-D-ribose 1-diphosphate => 1-(5-Phospho-D-ribosyl)-ATP. 1-(5-Phospho-D-ribosyl)-ATP + Diphosphate <=> ATP + 5-Phospho-alpha-D-ribose 1-diphosphate (R01071, EC 2.4.2.17). Catalysed by ATP phosphoribosyltransferase: BI317_13620.
2. 1-(5-Phospho-D-ribosyl)-ATP => Phosphoribosyl-AMP. 1-(5-Phospho-D-ribosyl)-ATP + H2O <=> Phosphoribosyl-AMP + Diphosphate (R04035, EC 3.6.1.31). Catalysed by phosphoribosyl-AMP cyclohydrolase / phosphoribosyl-ATP pyrophosphohydrolase: BI317_13585.
3. Phosphoribosyl-AMP => 5-(5-Phospho-D-ribosylaminoformimino)-1-(5-phosphoribosyl)-imidazole-4-carboxamide. Phosphoribosyl-AMP + H2O <=> 5-(5-Phospho-D-ribosylaminoformimino)-1-(5-phosphoribosyl)-imidazole-4-carboxamide (R04037, EC 3.5.4.19). Catalysed by phosphoribosyl-AMP cyclohydrolase / phosphoribosyl-ATP pyrophosphohydrolase: BI317_13585.
4. 5-(5-Phospho-D-ribosylaminoformimino)-1-(5-phosphoribosyl)-imidazole-4-carboxamide <=> N-(5'-Phospho-D-1'-ribulosylformimino)-5-amino-1-(5''-phospho-D-ribosyl)-4-imidazolecarboxamide (R04640, EC 5.3.1.16). Catalysed by phosphoribosylformimino-5-aminoimidazole carboxamide ribotide isomerase: BI317_13595.
5. N-(5'-Phospho-D-1'-ribulosylformimino)-5-amino-1-(5''-phospho-D-ribosyl)-4-imidazolecarboxamide => D-erythro-1-(Imidazol-4-yl)glycerol 3-phosphate. N-(5'-Phospho-D-1'-ribulosylformimino)-5-amino-1-(5''-phospho-D-ribosyl)-4-imidazolecarboxamide + L-Glutamine <=> D-erythro-1-(Imidazol-4-yl)glycerol 3-phosphate + 1-(5'-Phosphoribosyl)-5-amino-4-imidazolecarboxamide + L-Glutamate (R04558, EC 4.3.2.10). Catalysed by imidazole glycerol-phosphate synthase subunit HisF: BI317_13590; imidazole glycerol-phosphate synthase subunit HisH: BI317_13600.
6. D-erythro-1-(Imidazol-4-yl)glycerol 3-phosphate => 3-(Imidazol-4-yl)-2-oxopropyl phosphate. D-erythro-1-(Imidazol-4-yl)glycerol 3-phosphate <=> 3-(Imidazol-4-yl)-2-oxopropyl phosphate + H2O (R03457, EC 4.2.1.19). Catalysed by imidazoleglycerol-phosphate dehydratase / histidinol-phosphatase: BI317_13605.
7. 3-(Imidazol-4-yl)-2-oxopropyl phosphate => L-Histidinol phosphate. L-Histidinol phosphate + 2-Oxoglutarate <=> 3-(Imidazol-4-yl)-2-oxopropyl phosphate + L-Glutamate (R03243, EC 2.6.1.9). Catalysed by histidinol-phosphate aminotransferase: BI317_13610, BI317_15115, BI317_19200.
8. L-Histidinol phosphate => L-Histidinol. L-Histidinol phosphate + H2O <=> L-Histidinol + Orthophosphate (R03013, EC 3.1.3.15). Catalysed by imidazoleglycerol-phosphate dehydratase / histidinol-phosphatase: BI317_13605.
9. L-Histidinol => L-Histidinal. L-Histidinol + NAD+ <=> L-Histidinal + NADH + H+ (R03012, EC 1.1.1.23). Catalysed by histidinol dehydrogenase: BI317_13615.
10. L-Histidinal => L-Histidine. L-Histidinal + H2O + NAD+ <=> L-Histidine + NADH + H+ (R01163, EC 1.1.1.23). Catalysed by histidinol dehydrogenase: BI317_13615.

Reaction sequence 4
1. Phosphoenolpyruvate + D-Erythrose 4-phosphate => 2-Dehydro-3-deoxy-D-arabino-heptonate 7-phosphate. Phosphoenolpyruvate + D-Erythrose 4-phosphate + H2O <=> 2-Dehydro-3-deoxy-D-arabino-heptonate 7-phosphate + Orthophosphate (R01826, EC 2.5.1.54). Catalysed by 3-deoxy-7-phosphoheptulonate synthase: BI317_05795, BI317_21000, BI317_21350.
2. 2-Dehydro-3-deoxy-D-arabino-heptonate 7-phosphate => 3-Dehydroquinate. 2-Dehydro-3-deoxy-D-arabino-heptonate 7-phosphate <=> 3-Dehydroquinate + Orthophosphate (R03083, EC 4.2.3.4). Catalysed by 3-dehydroquinate synthase: BI317_10930.
3. 3-Dehydroquinate => 3-Dehydroshikimate. 3-Dehydroquinate <=> 3-Dehydroshikimate + H2O (R03084, EC 4.2.1.10). Catalysed by 3-dehydroquinate dehydratase I: BI317_01705; 3-dehydroquinate dehydratase II: BI317_21070.
4. 3-Dehydroshikimate => Shikimate. Shikimate + NADP+ <=> 3-Dehydroshikimate + NADPH + H+ (R02413, EC 1.1.1.25). Catalysed by shikimate dehydrogenase: BI317_02495.
5. Shikimate => Shikimate 3-phosphate. ATP + Shikimate <=> ADP + Shikimate 3-phosphate (R02412, EC 2.7.1.71). Catalysed by shikimate kinase: aroK (BI317_10935).
6. Shikimate 3-phosphate => 5-O-(1-Carboxyvinyl)-3-phosphoshikimate. Phosphoenolpyruvate + Shikimate 3-phosphate <=> Orthophosphate + 5-O-(1-Carboxyvinyl)-3-phosphoshikimate (R03460, EC 2.5.1.19). Catalysed by 3-phosphoshikimate 1-carboxyvinyltransferase: BI317_16980.
7. 5-O-(1-Carboxyvinyl)-3-phosphoshikimate => Chorismate. 5-O-(1-Carboxyvinyl)-3-phosphoshikimate <=> Chorismate + Orthophosphate (R01714, EC 4.2.3.5). Catalysed by chorismate synthase: BI317_09020.

Reaction sequence 5
1. Chorismate => Anthranilate. Chorismate + Ammonia <=> Anthranilate + Pyruvate + H2O (R00985, EC 4.1.3.27). Catalysed by anthranilate synthase component I: BI317_21550; anthranilate synthase component II: BI317_21315. Alternatively: Chorismate + L-Glutamine <=> Anthranilate + Pyruvate + L-Glutamate (R00986, EC 4.1.3.27). Catalysed by anthranilate synthase component I: BI317_21550; anthranilate synthase component II: BI317_21315.
2. Anthranilate => N-(5-Phospho-D-ribosyl)anthranilate. N-(5-Phospho-D-ribosyl)anthranilate + Diphosphate <=> Anthranilate + 5-Phospho-alpha-D-ribose 1-diphosphate (R01073, EC 2.4.2.18). Catalysed by anthranilate phosphoribosyltransferase: BI317_21305.
3. N-(5-Phospho-D-ribosyl)anthranilate <=> 1-(2-Carboxyphenylamino)-1-deoxy-D-ribulose 5-phosphate (R03509, EC 5.3.1.24). Catalysed by phosphoribosylanthranilate isomerase: BI317_09050.
4. 1-(2-Carboxyphenylamino)-1-deoxy-D-ribulose 5-phosphate => Indoleglycerol phosphate. 1-(2-Carboxyphenylamino)-1-deoxy-D-ribulose 5-phosphate <=> Indoleglycerol phosphate + CO2 + H2O (R03508, EC 4.1.1.48). Catalysed by indole-3-glycerol phosphate synthase: trpC (BI317_21300).
5. Indoleglycerol phosphate => L-Tryptophan. L-Serine + Indoleglycerol phosphate <=> L-Tryptophan + D-Glyceraldehyde 3-phosphate + H2O (R02722, EC 4.2.1.20). Catalysed by tryptophan synthase alpha chain: BI317_09070; tryptophan synthase beta chain: BI317_09060.

Reaction sequence 6
1. Glycerone phosphate <=> D-Glyceraldehyde 3-phosphate. D-Glyceraldehyde 3-phosphate <=> Glycerone phosphate (R01015, EC 5.3.1.1). Catalysed by triosephosphate isomerase (TIM): BI317_09120.
2. D-Glyceraldehyde 3-phosphate <=> 3-Phospho-D-glyceroyl phosphate. D-Glyceraldehyde 3-phosphate + Orthophosphate + NAD+ <=> 3-Phospho-D-glyceroyl phosphate + NADH + H+ (R01061, EC 1.2.1.12). Catalysed by glyceraldehyde 3-phosphate dehydrogenase (phosphorylating): BI317_18845.
3. 3-Phospho-D-glyceroyl phosphate <=> 3-Phospho-D-glycerate. ATP + 3-Phospho-D-glycerate <=> ADP + 3-Phospho-D-glyceroyl phosphate (R01512, EC 2.7.2.3). Catalysed by phosphoglycerate kinase: BI317_18825.
4. 3-Phospho-D-glycerate <=> 2-Phospho-D-glycerate. 2-Phospho-D-glycerate <=> 3-Phospho-D-glycerate (R01518, EC 5.4.2.11). Catalysed by 2,3-bisphosphoglycerate-dependent phosphoglycerate mutase: gpmA (BI317_16540).
5. 2-Phospho-D-glycerate <=> Phosphoenolpyruvate. 2-Phospho-D-glycerate <=> Phosphoenolpyruvate + H2O (R00658, EC 4.2.1.11). Catalysed by enolase 1/2/3: BI317_14485.
6. Phosphoenolpyruvate => Pyruvate. ATP + Pyruvate <=> ADP + Phosphoenolpyruvate (R00200, EC 2.7.1.40). Catalysed by pyruvate kinase: BI317_18815.

Reaction sequence 7
1. L-Aspartate => 4-Phospho-L-aspartate. Reaction R00480 (BI317_13665, BI317_14845), as in step 1 of reaction sequence 2.
2. 4-Phospho-L-aspartate => L-Aspartate 4-semialdehyde. Reaction R02291 (BI317_09030), as in step 2 of reaction sequence 2.
3. L-Aspartate 4-semialdehyde => L-Homoserine. L-Homoserine + NAD+ <=> L-Aspartate 4-semialdehyde + NADH + H+ (R01773, EC 1.1.1.3). Catalysed by homoserine dehydrogenase: BI317_17130; bifunctional aspartokinase / homoserine dehydrogenase 1: BI317_13665. Alternatively: L-Homoserine + NADP+ <=> L-Aspartate 4-semialdehyde + NADPH + H+ (R01775, EC 1.1.1.3). Catalysed by homoserine dehydrogenase: BI317_17130; bifunctional aspartokinase / homoserine dehydrogenase 1: BI317_13665.
4. L-Homoserine => O-Phospho-L-homoserine. ATP + L-Homoserine <=> ADP + O-Phospho-L-homoserine (R01771, EC 2.7.1.39). Catalysed by homoserine kinase: BI317_13660.
5. O-Phospho-L-homoserine => L-Threonine. O-Phospho-L-homoserine + H2O <=> L-Threonine + Orthophosphate (R01466, EC 4.2.3.1). Catalysed by threonine synthase: BI317_13650.

Reaction sequence 8
1. D-Fructose 6-phosphate + D-Glyceraldehyde 3-phosphate <=> D-Erythrose 4-phosphate + D-Xylulose 5-phosphate (R01067, EC 2.2.1.1). Catalysed by transketolase: BI317_18955.
2. D-Erythrose 4-phosphate + D-Fructose 6-phosphate <=> Sedoheptulose 7-phosphate + D-Glyceraldehyde 3-phosphate. Sedoheptulose 7-phosphate + D-Glyceraldehyde 3-phosphate <=> D-Erythrose 4-phosphate + D-Fructose 6-phosphate (R08575, EC 2.2.1.2). Catalysed by transaldolase: BI317_05340.
3. Sedoheptulose 7-phosphate + D-Glyceraldehyde 3-phosphate <=> D-Ribose 5-phosphate + D-Xylulose 5-phosphate (R01641, EC 2.2.1.1). Catalysed by transketolase: BI317_18955.
4. D-Xylulose 5-phosphate <=> D-Ribulose 5-phosphate. D-Ribulose 5-phosphate <=> D-Xylulose 5-phosphate (R01529, EC 5.1.3.1). Catalysed by ribulose-phosphate 3-epimerase: BI317_21565.
5. D-Ribulose 5-phosphate <=> D-Ribose 5-phosphate. D-Ribose 5-phosphate <=> D-Ribulose 5-phosphate (R01056, EC 5.3.1.6). Catalysed by ribose 5-phosphate isomerase A: BI317_19150; ribose 5-phosphate isomerase B: BI317_23940.

Reaction sequence 9
1. Oxaloacetate + Acetyl-CoA => Citrate. Citrate + CoA <=> Acetyl-CoA + H2O + Oxaloacetate (R00351, EC 2.3.3.1, 2.3.3.5). Catalysed by citrate synthase: BI317_19035; 2-methylcitrate synthase: BI317_06630.
2. Citrate => Isocitrate. Citrate <=> cis-Aconitate + H2O (R01325, EC 4.2.1.3). Catalysed by aconitate hydratase: BI317_13355; aconitate hydratase 2 / 2-methylisocitrate dehydratase: BI317_13340. Then: Isocitrate <=> cis-Aconitate + H2O (R01900, EC 4.2.1.3). Catalysed by aconitate hydratase: BI317_13355; aconitate hydratase 2 / 2-methylisocitrate dehydratase: BI317_13340. Alternatively: Citrate <=> Isocitrate (R01324, EC 4.2.1.3). Catalysed by aconitate hydratase: BI317_13355; aconitate hydratase 2 / 2-methylisocitrate dehydratase: BI317_13340.
3. Isocitrate => 2-Oxoglutarate. Isocitrate + NADP+ <=> Oxalosuccinate + NADPH + H+ (R01899, EC 1.1.1.42). Catalysed by isocitrate dehydrogenase: BI317_03310. Then: Oxalosuccinate <=> 2-Oxoglutarate + CO2 (R00268, EC 1.1.1.42). Catalysed by isocitrate dehydrogenase: BI317_03310. Alternatively: Isocitrate + NADP+ <=> 2-Oxoglutarate + CO2 + NADPH + H+ (R00267, EC 1.1.1.42). Catalysed by isocitrate dehydrogenase: BI317_03310. Alternatively: Isocitrate + NAD+ <=> 2-Oxoglutarate + CO2 + NADH + H+ (R00709, EC 1.1.1.41). Catalysed by isocitrate dehydrogenase (NAD+): BI317_06020.

Reaction sequence 10
1. Chorismate <=> Prephenate (R01715, EC 5.4.99.5). Catalysed by chorismate mutase: BI317_03835; chorismate mutase / prephenate dehydratase: BI317_16985.
2. Prephenate => Phenylpyruvate. Prephenate <=> Phenylpyruvate + H2O + CO2 (R01373, EC 4.2.1.51, 4.2.1.91). Catalysed by cyclohexadienyl dehydratase: BI317_20545; chorismate mutase / prephenate dehydratase: BI317_16985.
3. Phenylpyruvate => L-Phenylalanine. L-Phenylalanine + 2-Oxoglutarate <=> Phenylpyruvate + L-Glutamate (R00694, EC 2.6.1.57, 2.6.1.9). Catalysed by histidinol-phosphate aminotransferase: BI317_13610, BI317_15115, BI317_19200; aromatic-amino-acid transaminase: BI317_00900.

Reaction sequence 11
1. Chorismate => Prephenate. Reaction R01715 (BI317_03835, BI317_16985), as in step 1 of reaction sequence 10.
2. Prephenate => 3-(4-Hydroxyphenyl)pyruvate. Prephenate + NAD+ <=> 3-(4-Hydroxyphenyl)pyruvate + CO2 + NADH + H+ (R01728, EC 1.3.1.12). Catalysed by prephenate dehydrogenase: BI317_15615.
3. 3-(4-Hydroxyphenyl)pyruvate => L-Tyrosine. L-Tyrosine + 2-Oxoglutarate <=> 3-(4-Hydroxyphenyl)pyruvate + L-Glutamate (R00734, EC 2.6.1.57, 2.6.1.9). Catalysed by histidinol-phosphate aminotransferase: BI317_13610, BI317_15115, BI317_19200; aromatic-amino-acid transaminase: BI317_00900.

Reaction sequence 12
1. L-Glutamate => L-Glutamyl 5-phosphate. ATP + L-Glutamate <=> ADP + L-Glutamyl 5-phosphate (R00239, EC 2.7.2.11). Catalysed by glutamate 5-kinase: BI317_11445.
2. L-Glutamyl 5-phosphate => L-Glutamate 5-semialdehyde. L-Glutamate 5-semialdehyde + Orthophosphate + NADP+ <=> L-Glutamyl 5-phosphate + NADPH + H+ (R03313, EC 1.2.1.41). Catalysed by glutamate-5-semialdehyde dehydrogenase: BI317_11450.
3. L-Glutamate 5-semialdehyde => (S)-1-Pyrroline-5-carboxylate. L-Glutamate 5-semialdehyde <=> (S)-1-Pyrroline-5-carboxylate + H2O (R03314). Non-enzymatic.
4. (S)-1-Pyrroline-5-carboxylate => L-Proline. L-Proline + NADP+ <=> (S)-1-Pyrroline-5-carboxylate + NADPH + H+ (R01251, EC 1.5.1.2). Catalysed by pyrroline-5-carboxylate reductase: BI317_14915.

Reaction sequence 13 (genes listed for only part of it)
1. L-Aspartate => 4-Phospho-L-aspartate. Reaction R00480 (BI317_13665, BI317_14845), as in step 1 of reaction sequence 2.
2. 4-Phospho-L-aspartate => L-Aspartate 4-semialdehyde. Reaction R02291 (BI317_09030), as in step 2 of reaction sequence 2.
3. L-Aspartate 4-semialdehyde => L-Homoserine. Reaction R01773 (BI317_17130, BI317_13665), as in step 3 of reaction sequence 7. Alternatively: Reaction R01775 (BI317_17130, BI317_13665), as in step 3 of reaction sequence 7.
4. L-Homoserine => O-Succinyl-L-homoserine. Succinyl-CoA + L-Homoserine <=> CoA + O-Succinyl-L-homoserine (R01777, EC 2.3.1.46). Catalysed by homoserine O-acetyltransferase/O-succinyltransferase: BI317_11505, BI317_17140.
5. O-Succinyl-L-homoserine => L-Cystathionine. O-Succinyl-L-homoserine + L-Cysteine <=> L-Cystathionine + Succinate (R03260, EC 2.5.1.48). Catalysed by cystathionine gamma-synthase: BI317_17135.
6. From the product of step 3: L-Homoserine => O-Phospho-L-homoserine. Reaction R01771 (BI317_13660), as in step 4 of reaction sequence 7.
7. O-Phospho-L-homoserine => L-Cystathionine. Reaction R13363. No gene is listed for this step.
8. L-Cystathionine => L-Homocysteine. Reaction R01286. No gene is listed for this step.
9. L-Homocysteine => L-Methionine. 5-Methyltetrahydrofolate + L-Homocysteine <=> Tetrahydrofolate + L-Methionine (R00946, EC 2.1.1.13). Catalysed by 5-methyltetrahydrofolate--homocysteine methyltransferase: BI317_15425, BI317_15430. Alternatively: 5-Methyltetrahydropteroyltri-L-glutamate + L-Homocysteine <=> Tetrahydropteroyltri-L-glutamate + L-Methionine (R04405, EC 2.1.1.14). Catalysed by 5-methyltetrahydropteroyltriglutamate--homocysteine methyltransferase: BI317_22290.

Reaction sequence 14 (genes listed for only part of it)
1. L-Glutamate => N-Acetyl-L-glutamate. Acetyl-CoA + L-Glutamate <=> CoA + N-Acetyl-L-glutamate (R00259, EC 2.3.1.1). Catalysed by bifunctional N-acetylglutamate synthase/kinase: BI317_11415.
2. N-Acetyl-L-glutamate => N-Acetyl-L-glutamate 5-phosphate. ATP + N-Acetyl-L-glutamate <=> ADP + N-Acetyl-L-glutamate 5-phosphate (R02649, EC 2.7.2.8). Catalysed by bifunctional N-acetylglutamate synthase/kinase: BI317_11415.
3. N-Acetyl-L-glutamate 5-phosphate => N-Acetyl-L-glutamate 5-semialdehyde. Reaction R03443. No gene is listed for this step.
4. N-Acetyl-L-glutamate 5-semialdehyde => N-Acetylornithine. N-Acetylornithine + 2-Oxoglutarate <=> N-Acetyl-L-glutamate 5-semialdehyde + L-Glutamate (R02283, EC 2.6.1.11). Catalysed by acetylornithine/N-succinyldiaminopimelate aminotransferase: BI317_19230.
5. N-Acetylornithine + Carbamoyl phosphate => N-Acetyl-L-citrulline. Carbamoyl phosphate + N-Acetylornithine <=> Orthophosphate + N-Acetyl-L-citrulline (R07245, EC 2.1.3.9). Catalysed by N-acetylornithine carbamoyltransferase: BI317_11400.
6. N-Acetyl-L-citrulline => L-Citrulline. N-Acetyl-L-citrulline + H2O <=> Acetate + L-Citrulline (R09107, EC 3.5.1.16). Catalysed by acetylornithine deacetylase: BI317_11410.
7. L-Citrulline + L-Aspartate => N-(L-Arginino)succinate. ATP + L-Citrulline + L-Aspartate <=> AMP + Diphosphate + N-(L-Arginino)succinate (R01954, EC 6.3.4.5). Catalysed by argininosuccinate synthase: BI317_11405.
8. N-(L-Arginino)succinate => L-Arginine + Fumarate. N-(L-Arginino)succinate <=> Fumarate + L-Arginine (R01086, EC 4.3.2.1). Catalysed by argininosuccinate lyase: BI317_11430.

Reaction sequence 15 (genes listed for only part of it)
1. Pyruvate => (R)-2-Methylmalate. Reaction R07399. No gene is listed for this step.
2. (R)-2-Methylmalate => 2-Methylmaleate. (R)-2-Methylmalate <=> 2-Methylmaleate + H2O (R03896, EC 4.2.1.35). Catalysed by 3-isopropylmalate/(R)-2-methylmalate dehydratase large subunit: BI317_19410; 3-isopropylmalate/(R)-2-methylmalate dehydratase small subunit: BI317_19405.
3. 2-Methylmaleate => D-erythro-3-Methylmalate. 2-Methylmaleate + H2O <=> D-erythro-3-Methylmalate (R03898, EC 4.2.1.35). Catalysed by 3-isopropylmalate/(R)-2-methylmalate dehydratase large subunit: BI317_19410; 3-isopropylmalate/(R)-2-methylmalate dehydratase small subunit: BI317_19405.
4. D-erythro-3-Methylmalate => 2-Oxobutanoate. 2-Oxobutanoate + CO2 + NADH + H+ <=> D-erythro-3-Methylmalate + NAD+ (R00994, EC 1.1.1.85). Catalysed by 3-isopropylmalate dehydrogenase: BI317_19395.

Reaction sequence 16 (genes listed for only part of it)
1. 3-Phospho-D-glycerate <=> 3-Phosphonooxypyruvate. 3-Phospho-D-glycerate + NAD+ <=> 3-Phosphonooxypyruvate + NADH + H+ (R01513, EC 1.1.1.95). Catalysed by D-3-phosphoglycerate dehydrogenase / 2-oxoglutarate reductase: BI317_00385, BI317_13520.
2. 3-Phosphonooxypyruvate <=> O-Phospho-L-serine. O-Phospho-L-serine + 2-Oxoglutarate <=> 3-Phosphonooxypyruvate + L-Glutamate (R04173, EC 2.6.1.52). Catalysed by phosphoserine aminotransferase: BI317_16990.
3. O-Phospho-L-serine => L-Serine. Reaction R00582. No gene is listed for this step.

Further reactions
L-Threonine => 2-Oxobutanoate. L-Threonine <=> 2-Oxobutanoate + Ammonia (R00996, EC 4.3.1.19). Catalysed by threonine dehydratase: BI317_19385.
L-Methionine => S-Adenosyl-L-methionine. Orthophosphate + Diphosphate + S-Adenosyl-L-methionine <=> ATP + L-Methionine + H2O (R00177, EC 2.5.1.6). Catalysed by S-adenosylmethionine synthetase: BI317_04915.
N-Acetylornithine => L-Ornithine. N-Acetylornithine + H2O <=> Acetate + L-Ornithine (R00669, EC 3.5.1.16). Catalysed by acetylornithine deacetylase: BI317_11410.
L-Arginine => L-Ornithine + Urea. L-Arginine + H2O <=> L-Ornithine + Urea (R00551, EC 3.5.3.1). Catalysed by arginase: BI317_02620.
D-Fructose 6-phosphate <=> D-Fructose 1,6-bisphosphate. ATP + D-Fructose 6-phosphate <=> ADP + D-Fructose 1,6-bisphosphate (R00756, EC 2.7.1.11). Catalysed by ATP-dependent phosphofructokinase / diphosphate-dependent phosphofructokinase: BI317_19295.
D-Fructose 1,6-bisphosphate <=> D-Glyceraldehyde 3-phosphate. D-Fructose 1,6-bisphosphate <=> Glycerone phosphate + D-Glyceraldehyde 3-phosphate (R01068, EC 4.1.2.13). Catalysed by fructose-bisphosphate aldolase, class I: BI317_18805.
Prephenate => L-Arogenate. Oxaloacetate + L-Arogenate <=> L-Aspartate + Prephenate (R01731, EC 2.6.1.57). Catalysed by aromatic-amino-acid transaminase: BI317_00900.
L-Arogenate => L-Phenylalanine. L-Arogenate <=> L-Phenylalanine + H2O + CO2 (R00691, EC 4.2.1.51, 4.2.1.91). Catalysed by cyclohexadienyl dehydratase: BI317_20545; chorismate mutase / prephenate dehydratase: BI317_16985.
O-Acetyl-L-serine + Hydrogen sulfide => L-Cysteine. O-Acetyl-L-serine + Hydrogen sulfide <=> L-Cysteine + Acetate (R00897, EC 2.5.1.47). Catalysed by cysteine synthase: BI317_03940, BI317_18790.
L-Serine + L-Homocysteine => L-Cystathionine. L-Serine + L-Homocysteine <=> L-Cystathionine + H2O (R01290, EC 4.2.1.22). Catalysed by cystathionine beta-synthase: BI317_04060.
D-Ribose 5-phosphate => 5-Phospho-alpha-D-ribose 1-diphosphate. ATP + D-Ribose 5-phosphate <=> AMP + 5-Phospho-alpha-D-ribose 1-diphosphate (R01049, EC 2.7.6.1). Catalysed by ribose-phosphate pyrophosphokinase: BI317_05545.
3-Methyl-2-oxobutanoic acid => alpha-Isopropylmalate. alpha-Isopropylmalate + CoA <=> Acetyl-CoA + 3-Methyl-2-oxobutanoic acid + H2O (R01213, EC 2.3.3.13). Catalysed by 2-isopropylmalate synthase: BI317_19390.
alpha-Isopropylmalate => (2R,3S)-3-Isopropylmalate. (2R,3S)-3-Isopropylmalate <=> alpha-Isopropylmalate (R10170, EC 4.2.1.33). Catalysed by 3-isopropylmalate/(R)-2-methylmalate dehydratase large subunit: BI317_19410; 3-isopropylmalate/(R)-2-methylmalate dehydratase small subunit: BI317_19405.
(2R,3S)-3-Isopropylmalate => 4-Methyl-2-oxopentanoate. (2R,3S)-3-Isopropylmalate + NAD+ <=> 4-Methyl-2-oxopentanoate + CO2 + NADH + H+ (R10052, EC 1.1.1.85). Catalysed by 3-isopropylmalate dehydrogenase: BI317_19395.
L-Aspartate => L-Asparagine. ATP + L-Aspartate + L-Glutamine + H2O <=> AMP + Diphosphate + L-Asparagine + L-Glutamate (R00578, EC 6.3.5.4). Catalysed by asparagine synthase (glutamine-hydrolysing): asnB (BI317_08405), BI317_08640, BI317_20645.
L-Glutamate => L-Glutamine. ATP + L-Glutamate + Ammonia <=> ADP + Orthophosphate + L-Glutamine (R00253, EC 6.3.1.2). Catalysed by glutamine synthetase: BI317_10575, BI317_10585, BI317_23760.
L-Glutamine => L-Glutamate. 2 L-Glutamate + NADP+ <=> L-Glutamine + 2-Oxoglutarate + NADPH + H+ (R00114, EC 1.4.1.13). Catalysed by glutamate synthase (NADPH) large chain: BI317_00455; glutamate synthase (NADPH) small chain: BI317_00450.
Glycine <=> L-Serine. 5,10-Methylenetetrahydrofolate + Glycine + H2O <=> Tetrahydrofolate + L-Serine (R00945, EC 2.1.2.1). Catalysed by glycine hydroxymethyltransferase: glyA (BI317_04540).
L-Serine => Pyruvate. L-Serine <=> Pyruvate + Ammonia (R00220, EC 4.3.1.17, 4.3.1.19). Catalysed by L-serine dehydratase: BI317_17120; threonine dehydratase: BI317_19385.
2-Oxoglutarate <=> L-Glutamate. L-Alanine + 2-Oxoglutarate <=> Pyruvate + L-Glutamate (R00258, EC 2.6.1.2). Catalysed by alanine-synthesizing transaminase: BI317_19620.
(S)-1-Pyrroline-5-carboxylate => L-Proline. L-Proline + NAD+ <=> (S)-1-Pyrroline-5-carboxylate + NADH + H+ (R01248, EC 1.5.1.2). Catalysed by pyrroline-5-carboxylate reductase: BI317_14915.
O-Phospho-L-serine => L-Cysteine. O-Phospho-L-serine + Hydrogen sulfide <=> L-Cysteine + Orthophosphate (R07274, EC 2.5.1.47). Catalysed by cysteine synthase: BI317_03940, BI317_18790.
L-Phenylalanine => L-Tyrosine. Tetrahydrobiopterin + L-Phenylalanine + Oxygen <=> Dihydrobiopterin + L-Tyrosine + H2O (R01795, EC 1.14.16.1). Catalysed by phenylalanine-4-hydroxylase: BI317_23915.
L-Histidinol => L-Histidine. L-Histidinol + 2 NAD+ + H2O <=> L-Histidine + 2 NADH + 2 H+ (R01158, EC 1.1.1.23). Catalysed by histidinol dehydrogenase: BI317_13615.
L-Leucine <=> 4-Methyl-2-oxopentanoate. L-Leucine + 2-Oxoglutarate <=> 4-Methyl-2-oxopentanoate + L-Glutamate (R01090, EC 2.6.1.42). Catalysed by branched-chain amino acid aminotransferase: BI317_05435.

Name of this pathway: Biosynthesis of amino acids - Xanthomonas hortorum pv. gardneri
KEGG pathway xga01230
Class: Pathway map

Modules complete in this genome
Valine/isoleucine biosynthesis, pyruvate => valine / 2-oxobutanoate => isoleucine (M00019)
Shikimate pathway, phosphoenolpyruvate + erythrose-4P => chorismate (M00022)
Tryptophan biosynthesis, chorismate => tryptophan (M00023)
Phenylalanine biosynthesis, chorismate => phenylpyruvate => phenylalanine (M00024)
Tyrosine biosynthesis, chorismate => HPP => tyrosine (M00025)
Histidine biosynthesis, PRPP => histidine (M00026)
Citrate cycle, first carbon oxidation, oxaloacetate => 2-oxoglutarate (M00010)
Glycolysis, core module involving three-carbon compounds (M00002)
PRPP biosynthesis, ribose-5P => PRPP (M00005)
Pentose phosphate pathway, non-oxidative phase, fructose-6P => ribose-5P (M00007)
Proline biosynthesis, glutamate => proline (M00015)
Lysine biosynthesis, succinyl-DAP pathway, aspartate => lysine (M00016)
Threonine biosynthesis, aspartate => homoserine => threonine (M00018)
Isoleucine biosynthesis, threonine => 2-oxobutanoate => isoleucine (M00570)
Leucine biosynthesis, 2-oxoisovalerate => 2-oxoisocaproate (M00432)
